Glycerophospholipid metabolism - Clostridium tetani E88
KEGG pathway ctc00564
Organism: Clostridium tetani E88 (Prokaryotes > Bacteria > Clostridia > Clostridium)
Derived from the reference map by orthology, which does not show that the pathway is active here.
Class: Metabolism > Lipid metabolism

## Phosphatidylethanolamine (PE) biosynthesis, PA => PS => PE (module M00093, complete in this genome)
1. Phosphatidate => CDP-diacylglycerol. CTP + Phosphatidate <=> Diphosphate + CDP-diacylglycerol (R01799, EC 2.7.7.41). Catalysed by phosphatidate cytidylyltransferase: CTC_01266.
2. CDP-diacylglycerol => Phosphatidylserine. CDP-diacylglycerol + L-Serine <=> CMP + Phosphatidylserine (R01800, EC 2.7.8.8). Catalysed by CDP-diacylglycerol---serine O-phosphatidyltransferase: CTC_00346, CTC_01356.
3. Phosphatidylserine => Phosphatidylethanolamine. Phosphatidylserine <=> Phosphatidylethanolamine + CO2 (R02055, EC 4.1.1.65). Catalysed by phosphatidylserine decarboxylase: CTC_00080.

## Further reactions
* 1,2-Diacyl-sn-glycerol => Phosphatidate. ATP + 1,2-Diacyl-sn-glycerol <=> ADP + Phosphatidate (R02240, EC 2.7.1.107). Catalysed by diacylglycerol kinase (ATP): CTC_02020.
* Phosphatidylcholine => Choline phosphate + 1,2-Diacyl-sn-glycerol. Phosphatidylcholine + H2O <=> 1,2-Diacyl-sn-glycerol + Choline phosphate (R01312, EC 3.1.4.3). Catalysed by phospholipase C: CTC_00990.
* sn-Glycero-3-phosphocholine => sn-Glycerol 3-phosphate + Choline. sn-Glycero-3-phosphocholine + H2O <=> Choline + sn-Glycerol 3-phosphate (R01030, EC 3.1.4.46). Catalysed by glycerophosphoryl diester phosphodiesterase: CTC_00427.
* sn-Glycerol 3-phosphate <=> Glycerone phosphate. sn-Glycerol 3-phosphate + NAD+ <=> Glycerone phosphate + NADH + H+ (R00842, EC 1.1.1.94). Catalysed by glycerol-3-phosphate dehydrogenase (NAD(P)+): CTC_01139.
* 1-Acyl-sn-glycerol 3-phosphate => Phosphatidate. Phosphatidate + CoA <=> 1-Acyl-sn-glycerol 3-phosphate + Acyl-CoA (R02241, EC 2.3.1.51). Catalysed by 1-acyl-sn-glycerol-3-phosphate acyltransferase: CTC_00354, CTC_00551.
* sn-Glycerol 3-phosphate <=> Glycerone phosphate. sn-Glycerol 3-phosphate + NADP+ <=> Glycerone phosphate + NADPH + H+ (R00844, EC 1.1.1.94). Catalysed by glycerol-3-phosphate dehydrogenase (NAD(P)+): CTC_01139.
* sn-Glycerol 3-phosphate <=> Glycerone phosphate. sn-Glycerol 3-phosphate + FAD <=> Glycerone phosphate + FADH2 (R00848, EC 1.1.5.3). Catalysed by glycerol-3-phosphate dehydrogenase: CTC_01808, CTC_02436.
* Phosphatidylethanolamine => Ethanolamine phosphate + 1,2-Diacyl-sn-glycerol. Phosphatidylethanolamine + H2O <=> 1,2-Diacyl-sn-glycerol + Ethanolamine phosphate (R02052, EC 3.1.4.3). Catalysed by phospholipase C: CTC_00990.
* Ethanolamine <=> Acetaldehyde. Ethanolamine <=> Acetaldehyde + Ammonia (R00749, EC 4.3.1.7). Catalysed by ethanolamine ammonia-lyase large subunit: CTC_02176; ethanolamine ammonia-lyase small subunit: CTC_02175; ethanolamine utilization protein EutA: eutA (CTC_02177).
* sn-Glycero-3-phosphoethanolamine => Ethanolamine + sn-Glycerol 3-phosphate. sn-Glycero-3-phosphoethanolamine + H2O <=> Ethanolamine + sn-Glycerol 3-phosphate (R01470, EC 3.1.4.46). Catalysed by glycerophosphoryl diester phosphodiesterase: CTC_00427.
* CDP-diacylglycerol => Phosphatidylglycerophosphate. CDP-diacylglycerol + sn-Glycerol 3-phosphate <=> CMP + Phosphatidylglycerophosphate (R01801, EC 2.7.8.5). Catalysed by CDP-diacylglycerol---glycerol-3-phosphate 3-phosphatidyltransferase: CTC_01288.
* Phosphatidylglycerol => 1,2-Diacyl-sn-glycerol + 1,2-Diacyl-sn-glycerol. Phosphatidylglycerol + H2O <=> 1,2-Diacyl-sn-glycerol + sn-Glycerol 3-phosphate (R02027, EC 3.1.4.3). Catalysed by phospholipase C: CTC_00990.
* CDP-diacylglycerol + Phosphatidylglycerol => Cardiolipin. Phosphatidylglycerol + CDP-diacylglycerol <=> Cardiolipin + CMP (R02030, EC 2.7.8.41). Catalysed by cardiolipin synthase (CMP-forming): CTC_00117.
* Phosphatidylglycerol => Cardiolipin. 2 Phosphatidylglycerol <=> Cardiolipin + Glycerol (R07390, EC 2.7.8.-). Catalysed by cardiolipin synthase A/B: CTC_00061.

## Modules complete in this genome
* Phosphatidylethanolamine (PE) biosynthesis, PA => PS => PE (M00093)
